iCS1224 (zoey-rw/soil_microbe_GEMs): Porphyrin and chlorophyll metabolism
Organism: an organism or community that the file does not name
25 reactions and 27 genes.
The model file names no subsystems; reactions are grouped by the subsystem or pathway that their identifiers have in BiGG, VMH, KEGG or MetaCyc, so a group may be only a fragment of its pathway.

1. nicotinate-nucleotide---dimethylbenzimidazole phosphoribosyltransferase (rxn02897), EC 2.4.2.21
   Nicotinate ribonucleotide + Dimethylbenzimidazole <-> H+ + Niacin + alpha-Ribazole 5'-phosphate  (cytosol_0)
   Genes: RL_RS14625
   Note: Gene required for growth on minimal media

2. alpha-ribazole phosphatase (rxn03150), EC 3.1.3.73
   H2O + alpha-Ribazole 5'-phosphate -> Phosphate + alpha-Ribazole  (cytosol_0)
   Genes: RL_RS14570
   Note: Gene required for growth on minimal media

3. cobalamin synthase (rxn03538), EC 2.7.8.26
   alpha-Ribazole + Adenosylcobinamide-GDP -> H+ + GMP + Calomide  (cytosol_0)
   Genes: RL_RS14360
   Note: Gene required for growth on minimal media with succinate at 21% O2 and for (competitive) symbiosis formation

4. precorrin-3B C(17)-methyltransferase (rxn03513), EC 2.1.1.131
   S-Adenosyl-L-methionine + Precorrin 3B -> S-Adenosyl-homocysteine + 2 H+ + Precorrin 4  (cytosol_0)
   Genes: RL_RS32925
   Note: Gene required for growth on minimal media

5. precorrin-4 C(11)-methyltransferase (rxn03514), EC 2.1.1.133
   S-Adenosyl-L-methionine + Precorrin 4 -> S-Adenosyl-homocysteine + H+ + Precorrin 5  (cytosol_0)
   Genes: RL_RS32910
   Note: Gene required for growth on minimal media

6. precorrin 6A synthase (rxn03534), EC 2.1.1.152
   H2O + S-Adenosyl-L-methionine + Precorrin 5 -> S-Adenosyl-homocysteine + Acetate + H+ + Precorrin 6A  (cytosol_0)
   Genes: RL_RS32945
   Note: Gene required for growth on minimal media

7. precorrin-6A reductase (rxn03492), EC 1.3.1.54
   NADPH + H+ + Precorrin 6A -> NADP + Precorrin 6B  (cytosol_0)
   Genes: RL_RS32920
   Note: Gene required for growth on minimal media

8. precorrin-6Y C5,15-methyltransferase (rxn03491), EC 2.1.1.132
   2 S-Adenosyl-L-methionine + Precorrin 6B -> CO2 + 2 S-Adenosyl-homocysteine + 2 H+ + Precorrin 8  (cytosol_0)
   Genes: RL_RS32915
   Note: Gene required for growth on minimal media

9. precorrin-8X methylmutase (rxn03512), EC 5.4.1.2
   3 H+ + Precorrin 8 -> Hydrogenobyrinate  (cytosol_0)
   Genes: RL_RS32935
   Note: Gene required for growth on minimal media

10. adenosylcobyric acid synthase (glutamine-hydrolysing) (rxn03540), EC 6.3.5.10
   4 H2O + 4 ATP + 4 L-Glutamine + Adenosyl cobyrinate diamide -> 4 ADP + 4 Phosphate + 4 L-Glutamate + 4 H+ + Adenosylcobyric acid  (cytosol_0)
   Genes: RL_RS14650
   Note: Gene required for growth on minimal media

11. adenosylcobinamide-phosphate synthase (rxn04384), EC 6.3.1.10
   ATP + (R)-1-Aminopropan-2-yl phosphate + Adenosylcobyric acid -> ADP + Phosphate + H+ + Adenosyl cobinamide phosphate  (cytosol_0)
   Genes: RL_RS14565
   Note: Gene required for growth on minimal media

12. adenosylcobinamide-phosphate guanylyltransferase (rxn03537), EC 2.7.7.62
   GTP + H+ + Adenosyl cobinamide phosphate -> PPi + Adenosylcobinamide-GDP  (cytosol_0)
   Genes: RL_RS14625
   Note: Gene required for growth on minimal media

13. threonine-phosphate decarboxylase (rxn04385), EC 4.1.1.81
   H+ + L-Threonine phosphate -> CO2 + (R)-1-Aminopropan-2-yl phosphate  (cytosol_0)
   Genes: RL_RS14570
   Note: Gene required for growth on minimal media

14. hydrogenobyrinic acid a,c-diamide cobaltochelatase (rxn10476), EC 6.6.1.2
   H2O + ATP + Co2+ + Hydrogenobyrinate diamide -> ADP + Phosphate + 5 H+ + Cob(II)yrinate diamide  (cytosol_0)
   Genes: RL_RS14615 and RL_RS22425 and RL_RS22420 and RL_RS14620
   Note: Genes required for growth on minimal media

15. Fe(II):oxygen oxidoreductase (rxn00056), EC 1.16.3.1
   O2 + 4 H+ + 4 Fe2+ -> 2 H2O + 4 fe3  (cytosol_0)
   Genes: RL_RS24160

16. delta-aminolevulinic acid dehydratase (rxn00029), EC 4.2.1.24
   2 5-Aminolevulinate -> 2 H2O + H+ + Porphobilinogen  (cytosol_0)
   Genes: RL_RS08370
   Note: Gene required for growth on minimal media

17. porphobilinogen deaminase (rxn00060), EC 2.5.1.61
   H2O + 4 Porphobilinogen -> 4 NH3 + Hydroxymethylbilane  (cytosol_0)
   Genes: RL_RS23165
   Note: Gene required for growth on minimal media

18. uroporphyrinogen-III synthase (rxn02264), EC 4.2.1.75
   Hydroxymethylbilane -> H2O + UroporphyrinogenIII  (cytosol_0)
   Genes: RL_RS23170
   Note: Gene required for growth on minimal media

19. uroporphyrin-III C-methyltransferase (rxn02287), EC 2.1.1.107
   2 S-Adenosyl-L-methionine + UroporphyrinogenIII -> 2 S-Adenosyl-homocysteine + H+ + Precorrin 2  (cytosol_0)
   Genes: RL_RS14580 and RL_RS11835
   Note: Genes required for growth on minimal media

20. precorrin-2 C(20)-methyltransferase (rxn02775), EC 2.1.1.130
   S-Adenosyl-L-methionine + Precorrin 2 -> S-Adenosyl-homocysteine + H+ + Precorrin 3A  (cytosol_0)
   Genes: RL_RS32930
   Note: Gene required for growth on minimal media

21. uroporphyrinogen III decarboxylase (rxn02288), EC 4.1.1.37
   4 H+ + UroporphyrinogenIII -> 4 CO2 + CoproporphyrinogenIII  (cytosol_0)
   Genes: RL_RS24395
   Note: Gene required for growth on complete media

22. coproporphyrinogen III oxidase (rxn02303), EC 1.3.3.3
   O2 + 2 H+ + CoproporphyrinogenIII -> 2 H2O + 2 CO2 + ProtoporphyrinogenIX  (cytosol_0)
   Genes: RL_RS17990
   Note: Gene required for growth on minimal media

23. Protoporphyrinogen-IX:oxygen oxidoreductase (rxn02304), EC 1.3.3.4
   3 O2 + 2 ProtoporphyrinogenIX -> 6 H2O + 2 Protoporphyrin  (cytosol_0)
   Genes: RL_RS24390
   Note: Gene required for growth on minimal media

24. protoporphyrin ferrochelatase (rxn00224), EC 4.99.1.1
   Protoporphyrin + Fe2+ -> Heme + 2 H+  (cytosol_0)
   Genes: RL_RS21035
   Note: Gene required for growth on complete media

25. protoheme IX farnesyltransferase (rxn05120), EC 2.5.1.141
   H2O + Heme + Farnesyldiphosphate -> PPi + hemeO  (cytosol_0)
   Genes: RL_RS05315
   Note: Gene required for growth on minimal media

Genes: RL_RS14580, RL_RS11835, RL_RS32930, RL_RS14625, RL_RS14570, RL_RS32915, RL_RS32920, RL_RS32935, RL_RS32925, RL_RS32910, RL_RS32945, RL_RS14360, RL_RS14650, RL_RS14565, RL_RS14615, RL_RS22425, RL_RS22420, RL_RS14620, RL_RS24160, RL_RS08370, RL_RS23165, RL_RS21035, RL_RS23170, RL_RS24395, RL_RS17990, RL_RS24390, RL_RS05315